Glycine, serine and threonine metabolism in Lacticaseibacillus rhamnosus
Subsystem of Lactobacillus rhamnosus strain Lrh11 (Tjmoutinho/Lactobacillus), a genome-scale metabolic model of Lacticaseibacillus rhamnosus. It holds 20 reactions and 21 genes.
The model file names no subsystems; reactions are grouped by the subsystem or pathway that their identifiers have in BiGG, VMH, KEGG or MetaCyc, so a group may be only a fragment of its pathway.

- ATP + L-Aspartate ⇌ ADP + 4-Phospho-L-aspartate in the cytosol. ATP:L-aspartate 4-phosphotransferase (EC 2.7.2.4), encoded by 47715_._148_._peg_._177 or 47715_._148_._peg_._337.
- NADPH + H+ + 4-Phospho-L-aspartate → NADP + Phosphate + L-Aspartate4-semialdehyde in the cytosol. L-Aspartate-4-semialdehyde:NADP+ oxidoreductase (phosphorylating) (EC 1.2.1.11), encoded by 47715_._148_._peg_._175 or 47715_._148_._peg_._175.
- NAD + L-Homoserine ⇌ NADH + H+ + L-Aspartate4-semialdehyde in the cytosol. L-Homoserine:NAD+ oxidoreductase (EC 1.1.1.3), encoded by 47715_._148_._peg_._338 or 47715_._148_._peg_._338.
- NADP + L-Homoserine ⇌ NADPH + H+ + L-Aspartate4-semialdehyde in the cytosol. L-Homoserine:NADP+ oxidoreductase (EC 1.1.1.3), encoded by 47715_._148_._peg_._338 or 47715_._148_._peg_._338.
- ATP + Glycerate ⇌ ADP + H+ + 3-Phosphoglycerate in the cytosol. ATP:(R)-glycerate 3-phosphotransferase (EC 2.7.1.31), encoded by 47715_._148_._peg_._1447.
- NAD + 3-Phosphoglycerate ⇌ NADH + H+ + 3-Phosphonooxypyruvate in the cytosol. 3-Phospho-D-glycerate:NAD+ 2-oxidoreductase (EC 1.1.1.95), encoded by 47715_._148_._peg_._2743 or 47715_._148_._peg_._811.
- NADP + Glycerate ⇌ NADPH + H+ + Hydroxypyruvate in the cytosol. D-Glycerate:NADP+ 2-oxidoreductase (EC 1.1.1.79, 1.1.1.81), encoded by 47715_._148_._peg_._72 or 47715_._148_._peg_._72.
- NAD + Glycerate ⇌ NADH + H+ + Hydroxypyruvate in the cytosol. D-Glycerate:NAD+ 2-oxidoreductase (EC 1.1.1.26, 1.1.1.29, 1.1.1.81), encoded by 47715_._148_._peg_._72 or 47715_._148_._peg_._72 or 47715_._148_._peg_._72.
- ATP + L-Homoserine ⇌ ADP + H+ + O-Phospho-L-homoserine in the cytosol. ATP:L-homoserine O-phosphotransferase (EC 2.7.1.39), encoded by 47715_._148_._peg_._340.
- H2O + O-Phospho-L-homoserine → Phosphate + L-Threonine in the cytosol. O-phospho-L-homoserine phosphate-lyase (adding water;L-threonine-forming) (EC 4.2.3.1, 4.2.99.2), encoded by 47715_._148_._peg_._339.
- NADP + Choline ⇌ NADPH + H+ + Betaine aldehyde in the cytosol. rxn12191 (EC 1.1.1.-, 1.1.1.1), encoded by 47715_._148_._peg_._2198 or 47715_._148_._peg_._2414.
- NAD + Choline ⇌ NADH + H+ + Betaine aldehyde in the cytosol. choline dehydrogenase (EC 1.1.1.1), encoded by 47715_._148_._peg_._2198 or 47715_._148_._peg_._2414.
- H2O + Cystathionine → NH3 + L-Cysteine + 2-Oxobutyrate in the cytosol. L-cystathionine cysteine-lyase (deaminating; 2-oxobutanoate-forming) (EC 4.4.1.1), encoded by 47715_._148_._peg_._2242.
- S-Adenosyl-homocysteine + H+ + Sarcosine → S-Adenosyl-L-methionine + Glycine in the cytosol. S-Adenosyl-L-methionine:glycine N-methyltransferase (EC 2.1.1.156, 2.1.1.162, 2.1.1.20), no gene assigned.
- H2O + Glycine + 5-10-Methylenetetrahydrofolate ⇌ L-Serine + Tetrahydrofolate in the cytosol. 5,10-Methylenetetrahydrofolate:glycine hydroxymethyltransferase (EC 2.1.2.1), encoded by 47715_._148_._peg_._1212.
- L-Serine → NH3 + Pyruvate in the cytosol. L-serine ammonia-lyase (EC 4.2.1.13, 4.3.1.17, 4.3.1.19), encoded by 47715_._148_._peg_._1257 and 47715_._148_._peg_._1258.
- L-Serine + Indoleglycerol phosphate → H2O + L-Tryptophan + Glyceraldehyde3-phosphate in the cytosol. L-serine hydro-lyase [adding 1-C-(indol-3-yl)glycerol 3-phosphate; L-tryptophan and glyceraldehyde-3-phosphate-forming] (EC 4.2.1.20), encoded by 47715_._148_._peg_._194 and 47715_._148_._peg_._195.
- Tetrahydrofolate + S-Aminomethyldihydrolipoylprotein → NH3 + 5-10-Methylenetetrahydrofolate + Dihydrolipolprotein in the cytosol. S-aminomethyldihydrolipoylprotein:(6S)-tetrahydrofolate aminomethyltransferase (ammonia-forming) (EC 2.1.2.10), encoded by 47715_._148_._peg_._1231 or 47715_._148_._peg_._2148.
- NAD + Dihydrolipolprotein ⇌ NADH + H+ + Lipoylprotein in the cytosol. dihydrolipoylprotein:NAD+ oxidoreductase (EC 1.8.1.4), encoded by 47715_._148_._peg_._1231 or 47715_._148_._peg_._1231.
- Glycine + L-Arginine ⇌ Ornithine + Glycocyamine in the cytosol. L-Arginine:glycine amidinotransferase (EC 2.1.4.1), encoded by 47715_._148_._peg_._1585.